Pathway: Metabolic pathways - Sulfurimonas diazotrophicus (part 2 of 3)
KEGG pathway sdiz01100
Organism: Sulfurimonas diazotrophicus (Prokaryotes > Bacteria > Campylobacterota > Sulfurimonas)
Derived from the reference map by orthology, which does not show that the pathway is active here.
Only part of this genome's gene assignments is listed here.

## Biotin biosynthesis, pimeloyl-ACP/CoA => biotin (module M00123, complete in this genome)
(1) Pimeloyl-[acyl-carrier protein] <=> 8-Amino-7-oxononanoate. Pimeloyl-[acyl-carrier protein] + L-Alanine <=> 8-Amino-7-oxononanoate + Acyl-carrier protein + CO2 (R10124, EC 2.3.1.47). Catalysed by 8-amino-7-oxononanoate synthase: WCY31_02095.
(2) New starting compound: Pimeloyl-CoA <=> 8-Amino-7-oxononanoate. Pimeloyl-CoA + L-Alanine <=> 8-Amino-7-oxononanoate + CoA + CO2 (R03210, EC 2.3.1.47). Catalysed by 8-amino-7-oxononanoate synthase: WCY31_02095.
(3) 8-Amino-7-oxononanoate <=> 7,8-Diaminononanoate. Reaction R03231.
(4) 7,8-Diaminononanoate <=> Dethiobiotin. ATP + 7,8-Diaminononanoate + CO2 <=> ADP + Orthophosphate + Dethiobiotin (R03182, EC 6.3.3.3). Catalysed by dethiobiotin synthetase: bioD (WCY31_10870).
(5) Dethiobiotin <=> Biotin. Reaction R01078.

## UDP-Glc biosynthesis, Glc => UDP-Glc (module M00549, complete in this genome)
(1) alpha-D-Glucose <=> alpha-D-Glucose 6-phosphate. ATP + alpha-D-Glucose <=> ADP + alpha-D-Glucose 6-phosphate (R01786, EC 2.7.1.2). Catalysed by glucokinase: glk (WCY31_03640).
(2) alpha-D-Glucose 6-phosphate <=> D-Glucose 1-phosphate. D-Glucose 1-phosphate <=> alpha-D-Glucose 6-phosphate (R00959, EC 5.4.2.2). Catalysed by phosphoglucomutase: pgm (WCY31_00160).
(3) D-Glucose 1-phosphate <=> UDP-glucose. UTP + D-Glucose 1-phosphate <=> Diphosphate + UDP-glucose (R00289, EC 2.7.7.9). Catalysed by UTP--glucose-1-phosphate uridylyltransferase: galU (WCY31_07855).

## Arginine biosynthesis, ornithine => arginine (module M00844, complete in this genome)
(1) Carbamoyl phosphate + L-Ornithine <=> L-Citrulline. Carbamoyl phosphate + L-Ornithine <=> Orthophosphate + L-Citrulline (R01398, EC 2.1.3.3). Catalysed by ornithine carbamoyltransferase: argF (WCY31_03070).
(2) L-Citrulline + L-Aspartate <=> N-(L-Arginino)succinate. ATP + L-Citrulline + L-Aspartate <=> AMP + Diphosphate + N-(L-Arginino)succinate (R01954, EC 6.3.4.5). Catalysed by argininosuccinate synthase: WCY31_03380.
(3) N-(L-Arginino)succinate <=> L-Arginine + Fumarate. N-(L-Arginino)succinate <=> Fumarate + L-Arginine (R01086, EC 4.3.2.1). Catalysed by argininosuccinate lyase: argH (WCY31_04630).

## Cysteine biosynthesis, serine => cysteine (module M00021, complete in this genome)
(1) L-Serine <=> O-Acetyl-L-serine. L-Serine + Acetyl-CoA <=> O-Acetyl-L-serine + CoA (R00586, EC 2.3.1.30). Catalysed by serine O-acetyltransferase: cysE (WCY31_05005).
(2) O-Acetyl-L-serine + Hydrogen sulfide <=> L-Cysteine. O-Acetyl-L-serine + Hydrogen sulfide <=> L-Cysteine + Acetate (R00897, EC 2.5.1.47). Catalysed by cysteine synthase: cysK (WCY31_02345), cysK (WCY31_12640).

## CMP-KDO biosynthesis, ribulose-5P => CMP-KDO (module M00063, complete in this genome)
(1) D-Ribulose 5-phosphate <=> D-Arabinose 5-phosphate. Reaction R01530.
(2) D-Arabinose 5-phosphate <=> 3-Deoxy-D-manno-octulosonate 8-phosphate. 3-Deoxy-D-manno-octulosonate 8-phosphate + Orthophosphate <=> Phosphoenolpyruvate + D-Arabinose 5-phosphate + H2O (R03254, EC 2.5.1.55). Catalysed by 2-dehydro-3-deoxyphosphooctonate aldolase (KDO 8-P synthase): kdsA (WCY31_10450).
(3) 3-Deoxy-D-manno-octulosonate 8-phosphate <=> 3-Deoxy-D-manno-octulosonate. Reaction R03350.
(4) 3-Deoxy-D-manno-octulosonate <=> CMP-3-deoxy-D-manno-octulosonate. CTP + 3-Deoxy-D-manno-octulosonate <=> Diphosphate + CMP-3-deoxy-D-manno-octulosonate (R03351, EC 2.7.7.38). Catalysed by 3-deoxy-manno-octulosonate cytidylyltransferase (CMP-KDO synthetase): kdsB (WCY31_10225).

## Assimilatory sulfate reduction, sulfate => H2S (module M00176, complete in this genome)
(1) Sulfate <=> Adenylyl sulfate. ATP + Sulfate <=> Diphosphate + Adenylyl sulfate (R00529, EC 2.7.7.4). Catalysed by sulfate adenylyltransferase subunit 1: cysN (WCY31_11415), cysN (WCY31_12620); sulfate adenylyltransferase subunit 2: cysD (WCY31_11420), cysD (WCY31_12625); sulfate adenylyltransferase: WCY31_09885.
(2) Adenylyl sulfate <=> 3'-Phosphoadenylyl sulfate. ATP + Adenylyl sulfate <=> ADP + 3'-Phosphoadenylyl sulfate (R00509, EC 2.7.1.25). Catalysed by adenylylsulfate kinase: cysC (WCY31_11405).
(3) 3'-Phosphoadenylyl sulfate <=> Sulfite. Reaction R02021.
(4) Sulfite <=> Hydrogen sulfide. Reaction R00858 or R00859.

## De novo purine biosynthesis, PRPP + glutamine => IMP (module M00048, partly present)
(1) 5-Phospho-alpha-D-ribose 1-diphosphate + L-Glutamine <=> 5-Phosphoribosylamine. 5-Phosphoribosylamine + Diphosphate + L-Glutamate <=> L-Glutamine + 5-Phospho-alpha-D-ribose 1-diphosphate + H2O (R01072, EC 2.4.2.14). Catalysed by amidophosphoribosyltransferase: purF (WCY31_11560).
(2) 5-Phosphoribosylamine <=> 5'-Phosphoribosylglycinamide. ATP + 5-Phosphoribosylamine + Glycine <=> ADP + Orthophosphate + 5'-Phosphoribosylglycinamide (R04144, EC 6.3.4.13). Catalysed by phosphoribosylamine---glycine ligase: purD (WCY31_10515).
(3) 5'-Phosphoribosylglycinamide <=> 5'-Phosphoribosyl-N-formylglycinamide. 10-Formyltetrahydrofolate + 5'-Phosphoribosylglycinamide <=> Tetrahydrofolate + 5'-Phosphoribosyl-N-formylglycinamide (R04325, EC 2.1.2.2). Catalysed by phosphoribosylglycinamide formyltransferase 1: purN (WCY31_00645).
(4) 5'-Phosphoribosyl-N-formylglycinamide <=> 2-(Formamido)-N1-(5'-phosphoribosyl)acetamidine. ATP + 5'-Phosphoribosyl-N-formylglycinamide + L-Glutamine + H2O <=> ADP + Orthophosphate + 2-(Formamido)-N1-(5'-phosphoribosyl)acetamidine + L-Glutamate (R04463, EC 6.3.5.3). Catalysed by phosphoribosylformylglycinamidine synthase subunit PurS: purS (WCY31_08525); phosphoribosylformylglycinamidine synthase subunit PurQ / glutaminase: purQ (WCY31_08530); phosphoribosylformylglycinamidine synthase subunit PurL: purL (WCY31_03255).
(5) 2-(Formamido)-N1-(5'-phosphoribosyl)acetamidine <=> Aminoimidazole ribotide. ATP + 2-(Formamido)-N1-(5'-phosphoribosyl)acetamidine <=> ADP + Orthophosphate + Aminoimidazole ribotide (R04208, EC 6.3.3.1). Catalysed by phosphoribosylformylglycinamidine cyclo-ligase: purM (WCY31_01165).
(6) Aminoimidazole ribotide <=> 5-Carboxyamino-1-(5-phospho-D-ribosyl)imidazole. Reaction R07404.
(7) 5-Carboxyamino-1-(5-phospho-D-ribosyl)imidazole <=> 1-(5-Phospho-D-ribosyl)-5-amino-4-imidazolecarboxylate (R07405, EC 5.4.99.18). Catalysed by 5-(carboxyamino)imidazole ribonucleotide mutase: purE (WCY31_02140).
(8) 1-(5-Phospho-D-ribosyl)-5-amino-4-imidazolecarboxylate <=> 1-(5'-Phosphoribosyl)-5-amino-4-(N-succinocarboxamide)-imidazole. ATP + 1-(5-Phospho-D-ribosyl)-5-amino-4-imidazolecarboxylate + L-Aspartate <=> ADP + Orthophosphate + 1-(5'-Phosphoribosyl)-5-amino-4-(N-succinocarboxamide)-imidazole (R04591, EC 6.3.2.6). Catalysed by phosphoribosylaminoimidazole-succinocarboxamide synthase: purC (WCY31_08520).
(9) 1-(5'-Phosphoribosyl)-5-amino-4-(N-succinocarboxamide)-imidazole <=> 1-(5'-Phosphoribosyl)-5-amino-4-imidazolecarboxamide. 1-(5'-Phosphoribosyl)-5-amino-4-(N-succinocarboxamide)-imidazole <=> Fumarate + 1-(5'-Phosphoribosyl)-5-amino-4-imidazolecarboxamide (R04559, EC 4.3.2.2). Catalysed by adenylosuccinate lyase: purB.
(10) 1-(5'-Phosphoribosyl)-5-amino-4-imidazolecarboxamide <=> 1-(5'-Phosphoribosyl)-5-formamido-4-imidazolecarboxamide. 10-Formyltetrahydrofolate + 1-(5'-Phosphoribosyl)-5-amino-4-imidazolecarboxamide <=> Tetrahydrofolate + 1-(5'-Phosphoribosyl)-5-formamido-4-imidazolecarboxamide (R04560, EC 2.1.2.3). Catalysed by phosphoribosylaminoimidazolecarboxamide formyltransferase / IMP cyclohydrolase: purH (WCY31_10160).
(11) 1-(5'-Phosphoribosyl)-5-formamido-4-imidazolecarboxamide <=> IMP. IMP + H2O <=> 1-(5'-Phosphoribosyl)-5-formamido-4-imidazolecarboxamide (R01127, EC 3.5.4.10). Catalysed by phosphoribosylaminoimidazolecarboxamide formyltransferase / IMP cyclohydrolase: purH.

## Pentose phosphate pathway (Pentose phosphate cycle) (module M00004, partly present)
(1) beta-D-Glucose 6-phosphate <=> D-Glucono-1,5-lactone 6-phosphate. Reaction R02736 (zwf), as in step 1 of module M00008. Alternatively: beta-D-Glucose 6-phosphate + NAD+ <=> D-Glucono-1,5-lactone 6-phosphate + NADH + H+ (R10907, EC 1.1.1.363). Catalysed by glucose-6-phosphate 1-dehydrogenase: zwf.
(2) D-Glucono-1,5-lactone 6-phosphate <=> 6-Phospho-D-gluconate. Reaction R02035 (pgl), as in step 2 of module M00008.
(3) 6-Phospho-D-gluconate <=> D-Ribulose 5-phosphate. Reaction R01528 or R10221.
(4) D-Ribulose 5-phosphate <=> D-Xylulose 5-phosphate. Reaction R01529 (rpe), as in step 4 of module M00007.
(5) From the product of step 3: D-Ribulose 5-phosphate <=> D-Ribose 5-phosphate. Reaction R01056 (rpiB), as in step 5 of module M00007.
(6) D-Ribose 5-phosphate + D-Xylulose 5-phosphate <=> Sedoheptulose 7-phosphate + D-Glyceraldehyde 3-phosphate. Reaction R01641 (tkt), as in step 3 of module M00007.
(7) Sedoheptulose 7-phosphate + D-Glyceraldehyde 3-phosphate <=> D-Erythrose 4-phosphate + D-Fructose 6-phosphate. Reaction R08575.
(8) D-Erythrose 4-phosphate + D-Xylulose 5-phosphate <=> D-Fructose 6-phosphate + D-Glyceraldehyde 3-phosphate. Reaction R01067 (tkt), as in step 1 of module M00007.
(9) D-Fructose 6-phosphate <=> alpha-D-Glucose 6-phosphate. Reaction R13199.
(10) alpha-D-Glucose 6-phosphate <=> beta-D-Glucose 6-phosphate (R02739, EC 5.1.3.15). Catalysed by glucose-6-phosphate 1-epimerase: WCY31_08795.

## Siroheme biosynthesis, glutamyl-tRNA => siroheme (module M00846, partly present)
(1) L-Glutamyl-tRNA(Glu) <=> (S)-4-Amino-5-oxopentanoate. Reaction R04109 (hemA), as in step 2 of module M00121.
(2) (S)-4-Amino-5-oxopentanoate <=> 5-Aminolevulinate. Reaction R02272 (hemL), as in step 3 of module M00121.
(3) 5-Aminolevulinate <=> Porphobilinogen. Reaction R00036 (hemB), as in step 4 of module M00121.
(4) Porphobilinogen <=> Hydroxymethylbilane. Reaction R00084 (hemC), as in step 5 of module M00121.
(5) Hydroxymethylbilane <=> Uroporphyrinogen III. Reaction R03165.
(6) Uroporphyrinogen III <=> Precorrin 2. 2 S-Adenosyl-L-methionine + Uroporphyrinogen III <=> 2 S-Adenosyl-L-homocysteine + Precorrin 2 (R03194, EC 2.1.1.107). Catalysed by uroporphyrin-III C-methyltransferase / precorrin-2 dehydrogenase / sirohydrochlorin ferrochelatase: cobA (WCY31_03540), cobA (WCY31_12605).
(7) Precorrin 2 <=> Sirohydrochlorin. Precorrin 2 + NAD+ <=> Sirohydrochlorin + NADH + H+ (R03947, EC 1.3.1.76). Catalysed by uroporphyrin-III C-methyltransferase / precorrin-2 dehydrogenase / sirohydrochlorin ferrochelatase: cobA.
(8) Sirohydrochlorin <=> Siroheme. Siroheme + 2 H+ <=> Fe2+ + Sirohydrochlorin (R02864, EC 4.99.1.4). Catalysed by uroporphyrin-III C-methyltransferase / precorrin-2 dehydrogenase / sirohydrochlorin ferrochelatase: cobA.

## Pimeloyl-ACP biosynthesis, BioC-BioH pathway, malonyl-ACP => pimeloyl-ACP (module M00572, partly present)
(1) Malonyl-[acyl-carrier protein] <=> Malonyl-[acp] methyl ester. Reaction R09543.
(2) Malonyl-[acp] methyl ester <=> 3-Ketoglutaryl-[acp] methyl ester. Malonyl-[acp] methyl ester + Malonyl-[acyl-carrier protein] <=> 3-Ketoglutaryl-[acp] methyl ester + CO2 + Acyl-carrier protein (R10115, EC 2.3.1.179). Catalysed by 3-oxoacyl-[acyl-carrier-protein] synthase II: fabF.
(3) 3-Ketoglutaryl-[acp] methyl ester <=> 3-Hydroxyglutaryl-[acp] methyl ester. Reaction R10116.
(4) 3-Hydroxyglutaryl-[acp] methyl ester <=> Enoylglutaryl-[acp] methyl ester. 3-Hydroxyglutaryl-[acp] methyl ester <=> Enoylglutaryl-[acp] methyl ester + H2O (R10117, EC 4.2.1.59). Catalysed by 3-hydroxyacyl-[acyl-carrier-protein] dehydratase: fabZ.
(5) Enoylglutaryl-[acp] methyl ester <=> Glutaryl-[acp] methyl ester. Enoylglutaryl-[acp] methyl ester + NADPH + H+ <=> Glutaryl-[acp] methyl ester + NADP+ (R10118, EC 1.3.1.10). Catalysed by enoyl-[acyl-carrier protein] reductase I: fabI.
(6) Glutaryl-[acp] methyl ester <=> 3-Ketopimeloyl-[acp] methyl ester. Glutaryl-[acp] methyl ester + Malonyl-[acyl-carrier protein] <=> 3-Ketopimeloyl-[acp] methyl ester + CO2 + Acyl-carrier protein (R10119, EC 2.3.1.179). Catalysed by 3-oxoacyl-[acyl-carrier-protein] synthase II: fabF.
(7) 3-Ketopimeloyl-[acp] methyl ester <=> 3-Hydroxypimeloyl-[acp] methyl ester. Reaction R10120.
(8) 3-Hydroxypimeloyl-[acp] methyl ester <=> Enoylpimeloyl-[acp] methyl ester. 3-Hydroxypimeloyl-[acp] methyl ester <=> Enoylpimeloyl-[acp] methyl ester + H2O (R10121, EC 4.2.1.59). Catalysed by 3-hydroxyacyl-[acyl-carrier-protein] dehydratase: fabZ.
(9) Enoylpimeloyl-[acp] methyl ester <=> Pimeloyl-[acyl-carrier protein] methyl ester. Enoylpimeloyl-[acp] methyl ester + NADPH + H+ <=> Pimeloyl-[acyl-carrier protein] methyl ester + NADP+ (R10122, EC 1.3.1.10). Catalysed by enoyl-[acyl-carrier protein] reductase I: fabI.
(10) Pimeloyl-[acyl-carrier protein] methyl ester <=> Pimeloyl-[acyl-carrier protein]. Reaction R09725.

## C5 isoprenoid biosynthesis, non-mevalonate pathway (module M00096, partly present)
(1) D-Glyceraldehyde 3-phosphate + Pyruvate <=> 1-Deoxy-D-xylulose 5-phosphate. Pyruvate + D-Glyceraldehyde 3-phosphate <=> 1-Deoxy-D-xylulose 5-phosphate + CO2 (R05636, EC 2.2.1.7). Catalysed by 1-deoxy-D-xylulose-5-phosphate synthase: dxs (WCY31_10765).
(2) 1-Deoxy-D-xylulose 5-phosphate <=> 2-C-Methyl-D-erythritol 4-phosphate. 2-C-Methyl-D-erythritol 4-phosphate + NADP+ <=> 1-Deoxy-D-xylulose 5-phosphate + NADPH + H+ (R05688, EC 1.1.1.267). Catalysed by 1-deoxy-D-xylulose-5-phosphate reductoisomerase: dxr (WCY31_00855).
(3) 2-C-Methyl-D-erythritol 4-phosphate <=> 4-(Cytidine 5'-diphospho)-2-C-methyl-D-erythritol. Reaction R05633.
(4) 4-(Cytidine 5'-diphospho)-2-C-methyl-D-erythritol <=> 2-Phospho-4-(cytidine 5'-diphospho)-2-C-methyl-D-erythritol. 4-(Cytidine 5'-diphospho)-2-C-methyl-D-erythritol + ATP <=> 2-Phospho-4-(cytidine 5'-diphospho)-2-C-methyl-D-erythritol + ADP (R05634, EC 2.7.1.148). Catalysed by 4-diphosphocytidyl-2-C-methyl-D-erythritol kinase: WCY31_02375.
(5) 2-Phospho-4-(cytidine 5'-diphospho)-2-C-methyl-D-erythritol <=> 2-C-Methyl-D-erythritol 2,4-cyclodiphosphate. Reaction R05637.
(6) 2-C-Methyl-D-erythritol 2,4-cyclodiphosphate <=> 1-Hydroxy-2-methyl-2-butenyl 4-diphosphate. 2-C-Methyl-D-erythritol 2,4-cyclodiphosphate + 2 Reduced ferredoxin <=> 1-Hydroxy-2-methyl-2-butenyl 4-diphosphate + H2O + 2 Oxidized ferredoxin (R08689, EC 1.17.7.1). Catalysed by (E)-4-hydroxy-3-methylbut-2-enyl-diphosphate synthase: ispG (WCY31_02985). Alternatively: 1-Hydroxy-2-methyl-2-butenyl 4-diphosphate + H2O + Oxidized flavodoxin <=> 2-C-Methyl-D-erythritol 2,4-cyclodiphosphate + Reduced flavodoxin (R10859, EC 1.17.7.3). Catalysed by (E)-4-hydroxy-3-methylbut-2-enyl-diphosphate synthase: ispG.
(7) 1-Hydroxy-2-methyl-2-butenyl 4-diphosphate <=> Isopentenyl diphosphate. Reaction R05884.
(8) Isopentenyl diphosphate <=> Dimethylallyl diphosphate. Reaction R01123.

## Ornithine-ammonia cycle (module M00978, partly present)
(1) Ammonia <=> L-Glutamine. ATP + L-Glutamate + Ammonia <=> ADP + Orthophosphate + L-Glutamine (R00253, EC 6.3.1.2). Catalysed by glutamine synthetase: glnA (WCY31_02125).
(2) L-Glutamine <=> Carbamoyl phosphate. 2 ATP + L-Glutamine + HCO3- + H2O <=> 2 ADP + Orthophosphate + L-Glutamate + Carbamoyl phosphate (R00575, EC 6.3.5.5). Catalysed by carbamoyl-phosphate synthase large subunit: carB (WCY31_09405); carbamoyl-phosphate synthase small subunit: carA (WCY31_00935).
(3) Carbamoyl phosphate <=> L-Citrulline. Reaction R01398 (argF), as in step 1 of module M00844.
(4) L-Citrulline <=> N-(L-Arginino)succinate. Reaction R01954 (WCY31_03380), as in step 2 of module M00844.
(5) N-(L-Arginino)succinate <=> L-Arginine. Reaction R01086 (argH), as in step 3 of module M00844.
(6) L-Arginine <=> CO2 + Ammonia. Reaction R13308.

## Deoxyribonucleotide biosynthesis, ADP/GDP/CDP/UDP => dATP/dGTP/dCTP/dUTP (module M00053, partly present)
(1) ADP <=> dADP. Reaction R02017.
(2) dADP <=> dATP. ATP + dADP <=> ADP + dATP (R01137, EC 2.7.4.6). Catalysed by nucleoside-diphosphate kinase: ndk.
(3) New starting compound: GDP <=> dGDP. Reaction R02019.
(4) dGDP <=> dGTP. ATP + dGDP <=> ADP + dGTP (R01857, EC 2.7.4.6). Catalysed by nucleoside-diphosphate kinase: ndk.
(5) New starting compound: CDP <=> dCDP. Reaction R02024.
(6) dCDP <=> dCTP. ATP + dCDP <=> ADP + dCTP (R02326, EC 2.7.4.6). Catalysed by nucleoside-diphosphate kinase: ndk.
(7) New starting compound: UDP <=> dUDP. Reaction R02018.
(8) dUDP <=> dUTP. ATP + dUDP <=> ADP + dUTP (R02331, EC 2.7.4.6). Catalysed by nucleoside-diphosphate kinase: ndk.

## NAD biosynthesis, aspartate => quinolinate => NAD (module M00115, partly present)
(1) L-Aspartate <=> Iminoaspartate. L-Aspartate + Oxygen <=> Iminoaspartate + Hydrogen peroxide (R00481, EC 1.4.3.16). Catalysed by L-aspartate oxidase: nadB (WCY31_10325).
(2) Iminoaspartate <=> Quinolinate. Quinolinate + 2 H2O + Orthophosphate <=> Iminoaspartate + Glycerone phosphate (R04292, EC 2.5.1.72). Catalysed by quinolinate synthase: nadA (WCY31_09555).
(3) Quinolinate <=> Nicotinate D-ribonucleotide. Nicotinate D-ribonucleotide + Diphosphate + CO2 <=> Quinolinate + 5-Phospho-alpha-D-ribose 1-diphosphate (R03348, EC 2.4.2.19). Catalysed by nicotinate-nucleotide pyrophosphorylase (carboxylating): nadC (WCY31_09550).
(4) Nicotinate D-ribonucleotide <=> Deamino-NAD+. ATP + Nicotinate D-ribonucleotide <=> Diphosphate + Deamino-NAD+ (R03005, EC 2.7.7.18). Catalysed by nicotinate-nucleotide adenylyltransferase: nadD (WCY31_02785).
(5) Deamino-NAD+ <=> NAD+. Reaction R00189 or R00257.

## Pantothenate biosynthesis, valine/L-aspartate => pantothenate (module M00119, partly present)
(1) L-Valine <=> 3-Methyl-2-oxobutanoic acid. Reaction R01214 (WCY31_11540), as in step 5 of module M00019.
(2) 3-Methyl-2-oxobutanoic acid <=> 2-Dehydropantoate. 5,10-Methylenetetrahydrofolate + 3-Methyl-2-oxobutanoic acid + H2O <=> Tetrahydrofolate + 2-Dehydropantoate (R01226, EC 2.1.2.11). Catalysed by 3-methyl-2-oxobutanoate hydroxymethyltransferase: panB (WCY31_10525).
(3) 2-Dehydropantoate <=> (R)-Pantoate. Reaction R02472.
(4) New starting compound: L-Aspartate <=> beta-Alanine. L-Aspartate <=> beta-Alanine + CO2 (R00489, EC 4.1.1.11). Catalysed by aspartate 1-decarboxylase: panD (WCY31_11675).
(5) (R)-Pantoate + beta-Alanine <=> Pantothenate. ATP + (R)-Pantoate + beta-Alanine <=> AMP + Diphosphate + Pantothenate (R02473, EC 6.3.2.1). Catalysed by pantoate--beta-alanine ligase: panC (WCY31_02040).

## Guanine ribonucleotide biosynthesis, IMP => GDP,GTP (module M00050, partly present)
(1) IMP <=> Xanthosine 5'-phosphate. IMP + NAD+ + H2O <=> Xanthosine 5'-phosphate + NADH + H+ (R01130, EC 1.1.1.205). Catalysed by IMP dehydrogenase: guaB (WCY31_08705).
(2) Xanthosine 5'-phosphate <=> GMP. Reaction R01230 or R01231.
(3) GMP <=> GDP. ATP + GMP <=> ADP + GDP (R00332, EC 2.7.4.8). Catalysed by guanylate kinase: gmk (WCY31_11455).
(4) GDP <=> GTP. ATP + GDP <=> ADP + GTP (R00330, EC 2.7.4.6). Catalysed by nucleoside-diphosphate kinase: ndk.

## Pyrimidine ribonucleotide biosynthesis, UMP => UDP/UTP,CDP/CTP (module M00052, partly present)
(1) UMP <=> UDP. ATP + UMP <=> ADP + UDP (R00158, EC 2.7.4.22). Catalysed by uridylate kinase: pyrH (WCY31_10270).
(2) UDP <=> UTP. ATP + UDP <=> ADP + UTP (R00156, EC 2.7.4.6). Catalysed by nucleoside-diphosphate kinase: ndk.
(3) UTP <=> CTP. Reaction R00571 or R00573.
(4) CTP <=> CDP. ATP + CDP <=> ADP + CTP (R00570, EC 2.7.4.6). Catalysed by nucleoside-diphosphate kinase: ndk.

## Glycogen biosynthesis, glucose-1P => glycogen/starch (module M00854, partly present)
(1) D-Glucose 1-phosphate <=> UDP-glucose. Reaction R00289 (galU), as in step 3 of module M00549.
(2) UDP-glucose <=> Amylose. Reaction R00292.
(3) From the substrate of step 1: D-Glucose 1-phosphate <=> ADP-glucose. Reaction R00948.
(4) ADP-glucose <=> Amylose. ADP-glucose + Amylose <=> ADP + Amylose (R02421, EC 2.4.1.21). Catalysed by starch synthase: glgA (WCY31_06755).
(5) Amylose <=> Starch (R02110, EC 2.4.1.18). Catalysed by 1,4-alpha-glucan branching enzyme: glgB (WCY31_06750).

## Serine biosynthesis, glycerate-3P => serine (module M00020, partly present)
(1) 3-Phospho-D-glycerate <=> 3-Phosphonooxypyruvate. 3-Phospho-D-glycerate + NAD+ <=> 3-Phosphonooxypyruvate + NADH + H+ (R01513, EC 1.1.1.95). Catalysed by D-3-phosphoglycerate dehydrogenase / 2-oxoglutarate reductase: serA (WCY31_04670).
(2) 3-Phosphonooxypyruvate <=> O-Phospho-L-serine. Reaction R04173.
(3) O-Phospho-L-serine <=> L-Serine. O-Phospho-L-serine + H2O <=> L-Serine + Orthophosphate (R00582, EC 3.1.3.3). Catalysed by phosphoserine phosphatase: serB (WCY31_03195).

## Glycogen degradation, glycogen => glucose-6P (module M00855, partly present)
(1) Starch <=> D-Glucose 1-phosphate. Starch + Orthophosphate <=> Amylose + D-Glucose 1-phosphate (R02111, EC 2.4.1.1). Catalysed by glycogen phosphorylase: glgP (WCY31_06740); 4-alpha-glucanotransferase: malQ (WCY31_02495).
(2) D-Glucose 1-phosphate <=> D-Glucose 6-phosphate (R08639, EC 5.4.2.2). Catalysed by phosphoglucomutase: pgm.

## GDP-DDmanHep biosynthesis, sedoheptulose-7P => GDP-DDmanHep (module M01028, partly present)
(1) Sedoheptulose 7-phosphate <=> D-glycero-alpha-D-manno-Heptose 7-phosphate (R09769, EC 5.3.1.28). Catalysed by D-sedoheptulose 7-phosphate isomerase: gmhA.
(2) D-glycero-alpha-D-manno-Heptose 7-phosphate <=> D-glycero-alpha-D-manno-Heptose 1,7-bisphosphate. Reaction R09770.
(3) D-glycero-alpha-D-manno-Heptose 1,7-bisphosphate <=> D-glycero-alpha-D-manno-Heptose 1-phosphate. D-glycero-alpha-D-manno-Heptose 1,7-bisphosphate + H2O <=> D-glycero-alpha-D-manno-Heptose 1-phosphate + Orthophosphate (R09771, EC 3.1.3.83). Catalysed by D-glycero-D-manno-heptose 1,7-bisphosphate phosphatase: gmhB.
(4) D-glycero-alpha-D-manno-Heptose 1-phosphate <=> GDP-D-glycero-alpha-D-manno-heptose. Reaction R09772.

## Further reactions
Acetyl-CoA <=> Malonyl-CoA. ATP + Acetyl-CoA + HCO3- <=> ADP + Orthophosphate + Malonyl-CoA (R00742, EC 6.4.1.2). Catalysed by acetyl-CoA carboxylase carboxyl transferase subunit beta: accD (WCY31_05480); acetyl-CoA carboxylase biotin carboxyl carrier protein: accB (WCY31_12205).
Malonyl-CoA + Acyl-carrier protein <=> Malonyl-[acyl-carrier protein]. Malonyl-CoA + Acyl-carrier protein <=> CoA + Malonyl-[acyl-carrier protein] (R01626, EC 2.3.1.39). Catalysed by [acyl-carrier-protein] S-malonyltransferase: fabD (WCY31_04005).
2-Oxoglutarate + Acetyl-CoA <=> (R)-2-Hydroxybutane-1,2,4-tricarboxylate. Acetyl-CoA + H2O + 2-Oxoglutarate <=> (R)-2-Hydroxybutane-1,2,4-tricarboxylate + CoA (R00271, EC 2.3.3.14). Catalysed by homocitrate synthase NifV: nifV (WCY31_08050).
2-Oxoglutarate <=> L-Glutamate. L-Glutamate + NADP+ + H2O <=> 2-Oxoglutarate + Ammonia + NADPH + H+ (R00248, EC 1.4.1.13). Catalysed by glutamate synthase (NADPH) large chain: gltB (WCY31_05470).
D-Erythrose 4-phosphate + Glycerone phosphate <=> Sedoheptulose 1,7-bisphosphate. Sedoheptulose 1,7-bisphosphate <=> Glycerone phosphate + D-Erythrose 4-phosphate (R01829, EC 4.1.2.13). Catalysed by fructose-bisphosphate aldolase, class II: fbaA.
6-(Hydroxymethyl)-7,8-dihydropterin <=> 6-Hydroxymethyl-7,8-dihydropterin diphosphate. ATP + 6-(Hydroxymethyl)-7,8-dihydropterin <=> AMP + 6-Hydroxymethyl-7,8-dihydropterin diphosphate (R03503, EC 2.7.6.3). Catalysed by 2-amino-4-hydroxy-6-hydroxymethyldihydropteridine diphosphokinase: folK (WCY31_05055).
6-(Hydroxymethyl)-7,8-dihydropterin <=> Dihydropteroate. 6-(Hydroxymethyl)-7,8-dihydropterin + 4-Aminobenzoate <=> Dihydropteroate + H2O (R03066, EC 2.5.1.15). Catalysed by dihydropteroate synthase: folP (WCY31_08330).
6-Hydroxymethyl-7,8-dihydropterin diphosphate <=> Dihydropteroate. 6-Hydroxymethyl-7,8-dihydropterin diphosphate + 4-Aminobenzoate <=> Diphosphate + Dihydropteroate (R03067, EC 2.5.1.15). Catalysed by dihydropteroate synthase: folP.
L-Methionine <=> S-Adenosyl-L-methionine. Orthophosphate + Diphosphate + S-Adenosyl-L-methionine <=> ATP + L-Methionine + H2O (R00177, EC 2.5.1.6). Catalysed by S-adenosylmethionine synthetase: metK (WCY31_03140).
L-2-Aminoadipate <=> 2-Oxoadipate. L-2-Aminoadipate + 2-Oxoglutarate <=> 2-Oxoadipate + L-Glutamate (R01939, EC 2.6.1.39). Catalysed by 2-aminoadipate transaminase: WCY31_09160.
UDP-3-O-(3-hydroxytetradecanoyl)-N-acetylglucosamine <=> UDP-3-O-(3-hydroxytetradecanoyl)-D-glucosamine. UDP-3-O-(3-hydroxytetradecanoyl)-N-acetylglucosamine + H2O <=> UDP-3-O-(3-hydroxytetradecanoyl)-D-glucosamine + Acetate (R04587, EC 3.5.1.108). Catalysed by UDP-3-O-[3-hydroxymyristoyl] N-acetylglucosamine deacetylase: lpxC (WCY31_09535).
UDP-3-O-(3-hydroxytetradecanoyl)-D-glucosamine <=> UDP-2,3-bis(3-hydroxytetradecanoyl)glucosamine. UDP-3-O-(3-hydroxytetradecanoyl)-D-glucosamine + (3R)-3-Hydroxytetradecanoyl-[acyl-carrier protein] <=> UDP-2,3-bis(3-hydroxytetradecanoyl)glucosamine + Acyl-carrier protein (R04550, EC 2.3.1.191). Catalysed by UDP-3-O-[3-hydroxymyristoyl] glucosamine N-acyltransferase: lpxD (WCY31_04975), lpxD (WCY31_04980).
UDP-2,3-bis(3-hydroxytetradecanoyl)glucosamine + Lipid X <=> Lipid A disaccharide. UDP-2,3-bis(3-hydroxytetradecanoyl)glucosamine + Lipid X <=> UDP + Lipid A disaccharide (R04606, EC 2.4.1.182). Catalysed by lipid-A-disaccharide synthase: lpxB (WCY31_06965).
2,3,2'3'-Tetrakis(3-hydroxytetradecanoyl)-D-glucosaminyl-1,6-beta-D-glucosamine 1,4'-bisphosphate <=> 3-Deoxy-D-manno-octulosonyl-lipid IV(A). 2,3,2'3'-Tetrakis(3-hydroxytetradecanoyl)-D-glucosaminyl-1,6-beta-D-glucosamine 1,4'-bisphosphate + CMP-3-deoxy-D-manno-octulosonate <=> 3-Deoxy-D-manno-octulosonyl-lipid IV(A) + CMP (R04658, EC 2.4.99.12). Catalysed by 3-deoxy-D-manno-octulosonic-acid transferase: waaA (WCY31_02460).
3-Deoxy-D-manno-octulosonyl-lipid IV(A) <=> KDO2-lipid IVA. 3-Deoxy-D-manno-octulosonyl-lipid IV(A) + CMP-3-deoxy-D-manno-octulosonate <=> KDO2-lipid IVA + CMP (R05074, EC 2.4.99.13). Catalysed by 3-deoxy-D-manno-octulosonic-acid transferase: waaA.
Glyoxylate + L-Glutamate <=> 2-Oxoglutarate + Glycine. Glycine + 2-Oxoglutarate <=> Glyoxylate + L-Glutamate (R00372, EC 2.6.1.-). Catalysed by 2-aminoadipate transaminase: WCY31_09160.
Glyoxylate <=> Glycine. L-Alanine + Glyoxylate <=> Pyruvate + Glycine (R00369, EC 2.6.1.-). Catalysed by 2-aminoadipate transaminase: WCY31_09160.
GTP <=> 2,5-Diamino-6-(5-phospho-D-ribosylamino)pyrimidin-4(3H)-one. GTP + 4 H2O <=> Formate + 2,5-Diamino-6-(5-phospho-D-ribosylamino)pyrimidin-4(3H)-one + 2 Orthophosphate (R00425, EC 3.5.4.25). Catalysed by GTP cyclohydrolase II: ribA (WCY31_03060).
2,5-Diamino-6-(5-phospho-D-ribosylamino)pyrimidin-4(3H)-one <=> 5-Amino-6-(5'-phosphoribosylamino)uracil. 2,5-Diamino-6-(5-phospho-D-ribosylamino)pyrimidin-4(3H)-one + H2O <=> 5-Amino-6-(5'-phosphoribosylamino)uracil + Ammonia (R03459, EC 3.5.4.26). Catalysed by diaminohydroxyphosphoribosylaminopyrimidine deaminase / 5-amino-6-(5-phosphoribosylamino)uracil reductase: ribD (WCY31_09500).
5-Amino-6-(5'-phosphoribosylamino)uracil <=> 5-Amino-6-(5'-phospho-D-ribitylamino)uracil. 5-Amino-6-(5'-phospho-D-ribitylamino)uracil + NADP+ <=> 5-Amino-6-(5'-phosphoribosylamino)uracil + NADPH + H+ (R03458, EC 1.1.1.193). Catalysed by diaminohydroxyphosphoribosylaminopyrimidine deaminase / 5-amino-6-(5-phosphoribosylamino)uracil reductase: ribD.
5-Amino-6-(1-D-ribitylamino)uracil + L-3,4-Dihydroxybutan-2-one 4-phosphate <=> 6,7-Dimethyl-8-(D-ribityl)lumazine. 5-Amino-6-(1-D-ribitylamino)uracil + L-3,4-Dihydroxybutan-2-one 4-phosphate <=> 6,7-Dimethyl-8-(D-ribityl)lumazine + 2 H2O + Orthophosphate (R04457, EC 2.5.1.78). Catalysed by 6,7-dimethyl-8-ribityllumazine synthase: ribE (WCY31_10445).
6,7-Dimethyl-8-(D-ribityl)lumazine <=> Riboflavin. 2 6,7-Dimethyl-8-(D-ribityl)lumazine <=> Riboflavin + 5-Amino-6-(1-D-ribitylamino)uracil (R00066, EC 2.5.1.9). Catalysed by riboflavin synthase: ribE (WCY31_00785).
Aminoimidazole ribotide <=> 4-Amino-2-methyl-5-(phosphooxymethyl)pyrimidine. Aminoimidazole ribotide + S-Adenosyl-L-methionine <=> 4-Amino-2-methyl-5-(phosphooxymethyl)pyrimidine + 5'-Deoxyadenosine + L-Methionine + Formate + CO (R03472, EC 4.1.99.17). Catalysed by phosphomethylpyrimidine synthase: thiC (WCY31_09870).
Demethylmenaquinol <=> Menaquinol. Demethylmenaquinol + S-Adenosyl-L-methionine <=> Menaquinol + S-Adenosyl-L-homocysteine (R09736, EC 2.1.1.163). Catalysed by demethylmenaquinone methyltransferase / 2-methoxy-6-polyprenyl-1,4-benzoquinol methylase: ubiE (WCY31_09495).
4-Hydroxybenzoate + all-trans-Polyprenyl diphosphate <=> 4-Hydroxy-3-polyprenylbenzoate. all-trans-Polyprenyl diphosphate + 4-Hydroxybenzoate <=> 4-Hydroxy-3-polyprenylbenzoate + Diphosphate (R05000, EC 2.5.1.39). Catalysed by 4-hydroxybenzoate polyprenyltransferase: mqnP (WCY31_11105).
2-Methoxy-6-all-trans-polyprenyl-1,4-benzoquinol <=> 5-Methoxy-2-methyl-3-(all-trans-polyprenyl)benzene-1,4-diol. S-Adenosyl-L-methionine + 2-Methoxy-6-all-trans-polyprenyl-1,4-benzoquinol <=> S-Adenosyl-L-homocysteine + 5-Methoxy-2-methyl-3-(all-trans-polyprenyl)benzene-1,4-diol (R09737, EC 2.1.1.201). Catalysed by demethylmenaquinone methyltransferase / 2-methoxy-6-polyprenyl-1,4-benzoquinol methylase: ubiE.
L-Homoserine <=> O-Phospho-L-homoserine. ATP + L-Homoserine <=> ADP + O-Phospho-L-homoserine (R01771, EC 2.7.1.39). Catalysed by homoserine kinase: thrB (WCY31_09525).
L-Homocysteine <=> L-Methionine. 5-Methyltetrahydrofolate + L-Homocysteine <=> Tetrahydrofolate + L-Methionine (R00946, EC 2.1.1.13). Catalysed by 5-methyltetrahydrofolate--homocysteine methyltransferase: metH (WCY31_00915).
L-Homocysteine <=> L-Methionine. 5-Methyltetrahydropteroyltri-L-glutamate + L-Homocysteine <=> Tetrahydropteroyltri-L-glutamate + L-Methionine (R04405, EC 2.1.1.14). Catalysed by 5-methyltetrahydropteroyltriglutamate--homocysteine methyltransferase: metE (WCY31_07025).
Coproporphyrin III <=> Fe-coproporphyrin III. Fe-coproporphyrin III + 2 H+ <=> Coproporphyrin III + Fe2+ (R11329, EC 4.99.1.9). Catalysed by protoporphyrin/coproporphyrin ferrochelatase: hemH.
(Z)-But-2-ene-1,2,3-tricarboxylate <=> (2S,3R)-3-Hydroxybutane-1,2,3-tricarboxylate. (2S,3R)-3-Hydroxybutane-1,2,3-tricarboxylate <=> (Z)-But-2-ene-1,2,3-tricarboxylate + H2O (R04425, EC 4.2.1.99). Catalysed by aconitate hydratase 2 / 2-methylisocitrate dehydratase: acnB.
L-Leucine <=> 4-Methyl-2-oxopentanoate. L-Leucine + 2-Oxoglutarate <=> 4-Methyl-2-oxopentanoate + L-Glutamate (R01090, EC 2.6.1.42). Catalysed by branched-chain amino acid aminotransferase: WCY31_11540.
N-Acetyl-L-glutamate <=> N-Acetyl-L-glutamate 5-phosphate. ATP + N-Acetyl-L-glutamate <=> ADP + N-Acetyl-L-glutamate 5-phosphate (R02649, EC 2.7.2.8). Catalysed by acetylglutamate kinase: argB (WCY31_07135).
N-Acetyl-L-glutamate 5-phosphate <=> N-Acetyl-L-glutamate 5-semialdehyde. N-Acetyl-L-glutamate 5-semialdehyde + Orthophosphate + NADP+ <=> N-Acetyl-L-glutamate 5-phosphate + NADPH + H+ (R03443, EC 1.2.1.38). Catalysed by N-acetyl-gamma-glutamyl-phosphate reductase: argC (WCY31_10610).
Anthraniloyl-CoA <=> 2-Methylquinolin-4-ol. Anthraniloyl-CoA + 2 Malonyl-CoA <=> 2-Methylquinolin-4-ol + 3 CO2 + 3 CoA (R12049, EC 2.3.1.-). Catalysed by acyl carrier protein: acpP (WCY31_02200).
Indoleglycerol phosphate <=> Indole. Indoleglycerol phosphate <=> Indole + D-Glyceraldehyde 3-phosphate (R02340, EC 4.2.1.20). Catalysed by tryptophan synthase alpha chain: trpA.
